# Cardiolipin Biosynthesis CL(18:0/22:5(4Z,7Z,10Z,13Z,16Z)/22:6(4Z,7Z,10Z,13Z,16Z,19Z)/20:4(5Z,8Z,11Z,14Z)) (SMP0290908)

Organism: Mus musculus
Category: Metabolite Pathway / Metabolic

## Reactions among these elements
1. Dihydroxyacetone phosphate + NADH => Glycerol 3-phosphate + NAD; catalyst: Glycerol-3-phosphate dehydrogenase [NAD(+)], cytoplasmic (Gpd1)
2. LysoPA(18:0/0:0) + Osbondoyl-CoA => PA(18:0/22:5(4Z,7Z,10Z,13Z,16Z)) + Coenzyme A; catalyst: 1-Acyl-sn-glycerol-3-phosphate acyltransferase epsilon (Agpat5)
3. Cytidine triphosphate + PA(18:0/22:5(4Z,7Z,10Z,13Z,16Z)) => Pyrophosphate + CDP-DG(18:0/22:5(4Z,7Z,10Z,13Z,16Z)); catalyst: Phosphatidate cytidylyltransferase 2 (Cds2)
4. CDP-DG(18:0/22:5(4Z,7Z,10Z,13Z,16Z)) + Glycerol 3-phosphate => PGP(18:0/22:5(4Z,7Z,10Z,13Z,16Z)) + Cytidine monophosphate; catalyst: CDP-diacylglycerol--glycerol-3-phosphate 3-phosphatidyltransferase, mitochondrial (Pgs1)

## Proteins
Glycerol-3-phosphate dehydrogenase [NAD(+)], cytoplasmic (Gpd1, P13707); Glycerol-3-phosphate dehydrogenase [NAD(+)], cytoplasmic (Gpd1, Q5DTS5); 1-Acyl-sn-glycerol-3-phosphate acyltransferase epsilon (Agpat5, Q9D1E8); 1-acyl-sn-glycerol-3-phosphate acyltransferase epsilon (Agpat5, Q8CGN6); Phosphatidate cytidylyltransferase 2 (Cds2, Q99L43); Phosphatidate cytidylyltransferase 2 (Cds2, Q6NSU1); CDP-diacylglycerol--glycerol-3-phosphate 3-phosphatidyltransferase, mitochondrial (Pgs1, Q8BHF7); CDP-diacylglycerol--glycerol-3-phosphate 3-phosphatidyltransferase, mitochondrial (Pgs1, Q8R4R7); Phosphatidylglycerophosphatase and protein-tyrosine phosphatase 1 (Ptpmt1, Q66GT5); Phosphatidylglycerophosphatase and protein-tyrosine phosphatase 1 (Ptpmt1, Q9D622); Glycerol-3-phosphate acyltransferase; Cardiolipin synthase

## Genes in the diagram
Gpam, Crls1

## Metabolites
CDP-DG(18:0/22:5(4Z,7Z,10Z,13Z,16Z)); CDP-DG(22:6(4Z,7Z,10Z,13Z,16Z,19Z)/20:4(5Z,8Z,11Z,14Z)); Coenzyme A; Cytidine monophosphate; Cytidine triphosphate; Dihydroxyacetone phosphate; Glycerol 3-phosphate; Heptadecanoyl-CoA; Hydrogen Ion; LysoPA(18:0/0:0); NAD; NADH; Osbondoyl-CoA; PA(18:0/22:5(4Z,7Z,10Z,13Z,16Z)); PG(16:0/16:0); PGP(18:0/22:5(4Z,7Z,10Z,13Z,16Z)); Phosphate; Pyrophosphate; Water

## Summary
Cardiolipin (CL) is an important component of the inner mitochondrial membrane where it constitutes about 20% of the total lipid composition. It is essential for the optimal function of numerous enzymes that are involved in mitochondrial energy metabolism (Wikipedia). Cardiolipin biosynthesis occurs mainly in the mitochondria, but there also exists an alternative synthesis route for CDP-diacylglycerol that takes place in the endoplasmic reticulum. This second route may supplement this pathway. All membrane-localized enzymes are coloured dark green in the image. First, dihydroxyacetone phosphate (or glycerone phosphate) from glycolysis is used by the cytosolic enzyme glycerol-3-phosphate dehydrogenase [NAD(+)] to synthesize sn-glycerol 3-phosphate. Second, the mitochondrial outer membrane enzyme glycerol-3-phosphate acyltransferase esterifies an acyl-group to the sn-1 position of sn-glycerol 3-phosphate to form 1-acyl-sn-glycerol 3-phosphate (lysophosphatidic acid or LPA). Third, the enzyme 1-acyl-sn-glycerol-3-phosphate acyltransferase converts LPA into phosphatidic acid (PA or 1,2-diacyl-sn-glycerol 3-phosphate) by esterifying an acyl-group to the sn-2 position of the glycerol backbone. PA is then transferred to the inner mitochondrial membrane to continue cardiolipin synthesis. Fourth, magnesium-dependent phosphatidate cytidylyltransferase catalyzes the conversion of PA into CDP-diacylglycerol. Fifth, CDP-diacylglycerol--glycerol-3-phosphate 3-phosphatidyltransferase synthesizes phosphatidylglycerophosphate (PGP). Sixth, phosphatidylglycerophosphatase and protein-tyrosine phosphatase dephosphorylates PGP to form phosphatidylglycerol (PG). Last, cardiolipin synthase catalyzes the synthesis of cardiolipin by transferring a phosphatidyl group from a second CDP-diacylglycerol to PG. It requires a divalent metal cation cofactor.

## References
PMID 3027100, PMID 3755721, PMID 3015943, PMID 1721057, PMID 16682971, PMID 16141072